AGORA 1.03 Anaerobaculum hydrogeniformans OS1, ATCC BAA-1850: Nucleotide salvage pathway
Organism: Anaerobaculum hydrogeniformans OS1, ATCC BAA-1850
3 reactions and 4 genes.

- Guanine + 5-Phospho-alpha-D-ribose 1-diphosphate => GMP + Diphosphate in the cytosol. Guanine Phosphoribosyltransferase (EC 2.4.2.22, 2.4.2.7, 2.4.2.8), encoded by 592015.5.peg.1964 or 592015.5.peg.591.
- Hypoxanthine + 5-Phospho-alpha-D-ribose 1-diphosphate => IMP + Diphosphate in the cytosol. Hypoxanthine Phosphoribosyltransferase (Hypoxanthine) (EC 2.4.2.8), encoded by 592015.5.peg.591.
- 5-Phospho-alpha-D-ribose 1-diphosphate + uracil => Diphosphate + UMP in the cytosol. uracil phosphoribosyltransferase (EC 2.4.2.9), encoded by (592015.5.peg.752 and 592015.5.peg.932) or 592015.5.peg.932.